One subsystem of AGORA2 Bacillus cereus ATCC 10876, a genome-scale metabolic model of Bacillus cereus ATCC 10876, version 2.01: 5 reactions and 9 genes.

- ATP + H+ + Propionate -> Propinol adenylate + Diphosphate in the cytosol. Propanoate:CoA ligase (AMP-forming) irreversible, encoded by DJ50_RS04525.
- Propinol adenylate + CoA <-> AMP + H+ + Propanoyl-CoA in the cytosol. Propinol Adenylate:Coa Ligase (AMP-Forming) Ec:6.2.1.17 Ec:6.2.1.1, encoded by DJ50_RS04525.
- ATP + D-glycerate -> 3-Phospho-D-glycerate + ADP + H+ in the cytosol. ATP:(R)-Glycerate 3-Phosphotransferase Ec:2.7.1.31, encoded by DJ50_RS23980 or DJ50_RS19950 or DJ50_RS27010 or WP_000869585.1 or DJ50_RS29990 or DJ50_RS29255 or DJ50_RS17235.
- Isocitrate + NADP+ <-> oxalatosuccinate(3-) + H+ + NADPH in the cytosol. Isocitrate:NADP+ Oxidoreductase (Decarboxylating) Ec:1.1.1.42, encoded by DJ50_RS04960.
- oxalatosuccinate(3-) + H+ -> 2-Oxoglutarate + CO2 in the cytosol. Oxalosuccinate:NADP+ Oxidoreductase (Decarboxylating) Ec:1.1.1.42, encoded by DJ50_RS04960.

Subsystem: Unassigned